Path2Models BMID000000140950: Biosynthesis of type II polyketide products
Organism: Blastococcus saxobsidens (strain DD2)
1 reaction and 1 gene.
The model assigns no subsystems; reactions are grouped by the KEGG pathway of their KEGG reaction, so a group may be only a fragment of its pathway. Arrows are two-way because the pipeline did not curate directions.

- 2 H(+) + NADH(2-) + flavin mononucleotide <=> FMNH2 + NAD(+) in the intracellular. FMNH2:NAD+ oxidoreductase (EC 1.5.1.-, 1.5.1.29, 1.5.1.39, 1.5.1.41, 1.5.1.42), encoded by BLASA_3022.